A KEGG organism pathway
Organism: Neisseria meningitidis 8013 (serogroup C) (Prokaryotes > Bacteria > Betaproteobacteria > Neisseria)
The steps and any description are KEGG's general ones. This genome's genes are matched to them by orthology.

[Reactions]
* UDP-N-acetyl-alpha-D-glucosamine => UDP-N-acetyl-3-(1-carboxyvinyl)-D-glucosamine. Phosphoenolpyruvate + UDP-N-acetyl-alpha-D-glucosamine <=> UDP-N-acetyl-3-(1-carboxyvinyl)-D-glucosamine + Orthophosphate (R00660, EC 2.5.1.7). Catalysed by UDP-N-acetylglucosamine 1-carboxyvinyltransferase: murA (NMV_0012).
* UDP-N-acetyl-3-(1-carboxyvinyl)-D-glucosamine => UDP-N-acetylmuramate. UDP-N-acetylmuramate + NAD+ <=> UDP-N-acetyl-3-(1-carboxyvinyl)-D-glucosamine + NADH + H+ (R03191, EC 1.3.1.98). Catalysed by UDP-N-acetylmuramate dehydrogenase: murB (NMV_1585).
* UDP-N-acetylmuramate => UDP-N-acetylmuramoyl-L-alanine. ATP + UDP-N-acetylmuramate + L-Alanine <=> ADP + Orthophosphate + UDP-N-acetylmuramoyl-L-alanine (R03193, EC 6.3.2.8). Catalysed by UDP-N-acetylmuramate--alanine ligase: murC (NMV_0465).
* UDP-N-acetylmuramoyl-L-alanine => UDP-N-acetylmuramoyl-L-alanyl-D-glutamate. ATP + UDP-N-acetylmuramoyl-L-alanine + D-Glutamate <=> ADP + Orthophosphate + UDP-N-acetylmuramoyl-L-alanyl-D-glutamate (R02783, EC 6.3.2.9). Catalysed by UDP-N-acetylmuramoylalanine--D-glutamate ligase: murD (NMV_0462).
* UDP-N-acetylmuramoyl-L-alanyl-gamma-D-glutamyl-L-lysine + D-Alanyl-D-alanine => UDPMurNAc(oyl-L-Ala-D-gamma-Glu-L-Lys-D-Ala-D-Ala). ATP + UDP-N-acetylmuramoyl-L-alanyl-gamma-D-glutamyl-L-lysine + D-Alanyl-D-alanine <=> ADP + Orthophosphate + UDPMurNAc(oyl-L-Ala-D-gamma-Glu-L-Lys-D-Ala-D-Ala) (R04573, EC 6.3.2.10). Catalysed by UDP-N-acetylmuramoyl-tripeptide--D-alanyl-D-alanine ligase: murF (NMV_0458).
* UDPMurNAc(oyl-L-Ala-D-gamma-Glu-L-Lys-D-Ala-D-Ala) + di-trans,poly-cis-Undecaprenyl phosphate => MurAc(oyl-L-Ala-D-gamma-Glu-L-Lys-D-Ala-D-Ala)-diphospho-undecaprenol. UDPMurNAc(oyl-L-Ala-D-gamma-Glu-L-Lys-D-Ala-D-Ala) + di-trans,poly-cis-Undecaprenyl phosphate <=> UMP + MurAc(oyl-L-Ala-D-gamma-Glu-L-Lys-D-Ala-D-Ala)-diphospho-undecaprenol (R05629, EC 2.7.8.13). Catalysed by phospho-N-acetylmuramoyl-pentapeptide-transferase: mraY (NMV_0460).
* MurAc(oyl-L-Ala-D-gamma-Glu-L-Lys-D-Ala-D-Ala)-diphospho-undecaprenol => Undecaprenyl-diphospho-N-acetylmuramoyl-(N-acetylglucosamine)-L-alanyl-gamma-D-glutamyl-L-lysyl-D-alanyl-D-alanine. MurAc(oyl-L-Ala-D-gamma-Glu-L-Lys-D-Ala-D-Ala)-diphospho-undecaprenol + UDP-N-acetyl-alpha-D-glucosamine <=> Undecaprenyl-diphospho-N-acetylmuramoyl-(N-acetylglucosamine)-L-alanyl-gamma-D-glutamyl-L-lysyl-D-alanyl-D-alanine + UDP (R05662, EC 2.4.1.227). Catalysed by UDP-N-acetylglucosamine--N-acetylmuramyl-(pentapeptide) pyrophosphoryl-undecaprenol N-acetylglucosamine transferase: murG (NMV_0464).
* UDP-N-acetylmuramoyl-L-alanyl-D-glutamate => UDP-N-acetylmuramoyl-L-alanyl-gamma-D-glutamyl-meso-2,6-diaminopimelate. ATP + UDP-N-acetylmuramoyl-L-alanyl-D-glutamate + meso-2,6-Diaminoheptanedioate <=> ADP + Orthophosphate + UDP-N-acetylmuramoyl-L-alanyl-gamma-D-glutamyl-meso-2,6-diaminopimelate (R02788, EC 6.3.2.13). Catalysed by UDP-N-acetylmuramoyl-L-alanyl-D-glutamate--2,6-diaminopimelate ligase: murE (NMV_0456).
* UDP-N-acetylmuramoyl-L-alanyl-gamma-D-glutamyl-meso-2,6-diaminopimelate + D-Alanyl-D-alanine => UDP-N-acetylmuramoyl-L-alanyl-D-glutamyl-6-carboxy-L-lysyl-D-alanyl-D-alanine. ATP + UDP-N-acetylmuramoyl-L-alanyl-gamma-D-glutamyl-meso-2,6-diaminopimelate + D-Alanyl-D-alanine <=> ADP + Orthophosphate + UDP-N-acetylmuramoyl-L-alanyl-D-glutamyl-6-carboxy-L-lysyl-D-alanyl-D-alanine (R04617, EC 6.3.2.10). Catalysed by UDP-N-acetylmuramoyl-tripeptide--D-alanyl-D-alanine ligase: murF.
* UDP-N-acetylmuramoyl-L-alanyl-D-glutamyl-6-carboxy-L-lysyl-D-alanyl-D-alanine + di-trans,poly-cis-Undecaprenyl phosphate => Undecaprenyl-diphospho-N-acetylmuramoyl-L-alanyl-D-glutamyl-meso-2,6-diaminopimeloyl-D-alanyl-D-alanine. UDP-N-acetylmuramoyl-L-alanyl-D-glutamyl-6-carboxy-L-lysyl-D-alanyl-D-alanine + di-trans,poly-cis-Undecaprenyl phosphate <=> UMP + Undecaprenyl-diphospho-N-acetylmuramoyl-L-alanyl-D-glutamyl-meso-2,6-diaminopimeloyl-D-alanyl-D-alanine (R05630, EC 2.7.8.13). Catalysed by phospho-N-acetylmuramoyl-pentapeptide-transferase: mraY.
* Undecaprenyl-diphospho-N-acetylmuramoyl-L-alanyl-D-glutamyl-meso-2,6-diaminopimeloyl-D-alanyl-D-alanine => Undecaprenyl-diphospho-N-acetylmuramoyl-(N-acetylglucosamine)-L-alanyl-D-glutamyl-meso-2,6-diaminopimeloyl-D-alanyl-D-alanine. Undecaprenyl-diphospho-N-acetylmuramoyl-L-alanyl-D-glutamyl-meso-2,6-diaminopimeloyl-D-alanyl-D-alanine + UDP-N-acetyl-alpha-D-glucosamine <=> Undecaprenyl-diphospho-N-acetylmuramoyl-(N-acetylglucosamine)-L-alanyl-D-glutamyl-meso-2,6-diaminopimeloyl-D-alanyl-D-alanine + UDP (R05032, EC 2.4.1.227). Catalysed by UDP-N-acetylglucosamine--N-acetylmuramyl-(pentapeptide) pyrophosphoryl-undecaprenol N-acetylglucosamine transferase: murG.
* UDP-N-acetyl-3-(1-carboxyvinyl)-D-glucosamine => UDP-N-acetylmuramate. UDP-N-acetylmuramate + NADP+ <=> UDP-N-acetyl-3-(1-carboxyvinyl)-D-glucosamine + NADPH + H+ (R03192, EC 1.3.1.98). Catalysed by UDP-N-acetylmuramate dehydrogenase: murB.
* D-Alanine <=> D-Alanyl-D-alanine. ATP + 2 D-Alanine <=> ADP + Orthophosphate + D-Alanyl-D-alanine (R01150, EC 6.3.2.4). Catalysed by D-alanine-D-alanine ligase: ddl (NMV_0466).
* trans,trans-Farnesyl diphosphate => di-trans,poly-cis-Undecaprenyl diphosphate. trans,trans-Farnesyl diphosphate + 8 Isopentenyl diphosphate <=> di-trans,poly-cis-Undecaprenyl diphosphate + 8 Diphosphate (R06447, EC 2.5.1.31). Catalysed by undecaprenyl diphosphate synthase: uppS (NMV_0203).
* di-trans,poly-cis-Undecaprenyl diphosphate => di-trans,poly-cis-Undecaprenyl phosphate. di-trans,poly-cis-Undecaprenyl diphosphate + H2O <=> di-trans,poly-cis-Undecaprenyl phosphate + Orthophosphate (R05627, EC 3.6.1.27). Catalysed by undecaprenyl-diphosphatase: uppP (NMV_0450).

[Other genes on the map]
* mtgA (NMV_0396): monofunctional biosynthetic peptidoglycan transglycosylase (monofunctional TGase) [K03814; EC 2.4.99.28]
* ponA (NMV_1967): penicillin-binding protein 1A (PBP-1a; PBP1a) [includes: penicillin-insensitive transglycosylase (peptidoglycan TGase) and penicillin-sensitive transpeptidase (DD-transpeptidase)] [K05366; EC 2.4.99.28, 3.4.16.4]
* ftsW (NMV_0463): cell division protein FtsW [K03588; EC 2.4.99.28]
* penA (NMV_0455): penicillin-binding protein 2 (PBP-2) [K03587; EC 3.4.16.4]
* dacC (NMV_1523): D-alanyl-D-alanine carboxypeptidase (DD-peptidase; DD-carboxypeptidase; CPase; PBP5) [K07258; EC 3.4.16.4]
* dacB (NMV_1942): D-alanyl-D-alanine carboxypeptidase (DD-peptidase; DD-carboxypeptidase) [K07259; EC 3.4.16.4, 3.4.21.-]

This pathway is Peptidoglycan biosynthesis - Neisseria meningitidis 8013 (serogroup C).
KEGG pathway nmt00550
Class: Metabolism > Glycan biosynthesis and metabolism
